One subsystem of Gut microbiome atlas model msp_0271, a genome-scale metabolic model of [Eubacterium] sp. CAG:180 (metagenomic species pangenome msp_0271): 13 reactions.
The model file names no subsystems; reactions are grouped by the subsystem or pathway that their identifiers have in BiGG, VMH, KEGG or MetaCyc, so a group may be only a fragment of its pathway.

reaction | equation | compartment | EC | gene rule | PMID
ATP:D-ribose 5-phosphotransferase | ATP + D-Ribose -> ADP + ribose-5-phosphate | cytosol | 2.7.1.15 | - | -
ATP:D-ribose-5-phosphate pyrophosphotransferase | ATP + ribose-5-phosphate -> AMP + PRPP | cytosol | 2.7.6.1 | - | -
D-Ribose-5-phosphate ketol-isomerase | ribose-5-phosphate <-> D-Ribulose5-phosphate | cytosol | 5.3.1.6 | - | -
D-Ribulose-5-phosphate 3-epimerase | D-Ribulose5-phosphate <-> D-Xylulose5-phosphate | cytosol | 5.1.3.1 | - | -
D-Ribose 1,5-phosphomutase | Ribose 1-phosphate <-> ribose-5-phosphate | cytosol | 5.4.2.2, 5.4.2.7 | - | -
2-Deoxy-D-ribose-5-phosphate acetaldehyde-lyase | deoxyribose-5-phosphate <-> Acetaldehyde + Glyceraldehyde3-phosphate | cytosol | 4.1.2.4 | - | -
Sedoheptulose-7-phosphate:D-glyceraldehyde-3-phosphate | Glyceraldehyde3-phosphate + Sedoheptulose7-phosphate -> ribose-5-phosphate + D-Xylulose5-phosphate | cytosol | 2.2.1.1 | - | -
2-dehydro-3-deoxy-D-gluconate-6-phosphate | 2-Keto-3-deoxy-6-phosphogluconate <-> Pyruvate + Glyceraldehyde3-phosphate | cytosol | 4.1.2.14 | - | -
beta-D-Glucose:NAD+ 1-oxoreductase | NAD + beta-D-Glucose <-> NADH + H+ + Gluconolactone | cytosol | 1.1.1.47 | - | -
beta-D-Glucose:NADP+ 1-oxoreductase | NADP + beta-D-Glucose <-> NADPH + H+ + Gluconolactone | cytosol | 1.1.1.47 | - | -
ATP:2-dehydro-3-deoxy-D-gluconate 6-phosphotransferase | ATP + 2-keto-3-deoxygluconate -> ADP + 2-Keto-3-deoxy-6-phosphogluconate | cytosol | 2.7.1.45 | - | -
Deoxyribokinase | ADP + deoxyribose-5-phosphate <-> ATP + Thyminose | cytosol | 2.7.1.15 | - | -
glycerate kinase | ATP + Glycerate -> ADP + 2-Phospho-D-glycerate | cytosol | 2.7.1.31 | - | -

Subsystem: Pentose phosphate pathway